Purine synthesis in Escherichia coli DEC15E
Subsystem of AGORA2 Escherichia coli DEC15E, a genome-scale metabolic model of Escherichia coli DEC15E, version 2.01. It holds 13 reactions and 14 genes.

1. adenylsuccinate lyase (ADSL1r), EC 4.3.2.2
   N6-(1,2-Dicarboxyethyl)-AMP <-> AMP + Fumarate  (cytosol)
   Genes: (BD72_RS17175 or WP_000423729.1) or (WP_000423729.1 or BD72_RS17175)

2. adenylosuccinate lyase (ADSL2r), EC 4.3.2.2
   (S)-2-[5-Amino-1-(5-phospho-D-ribosyl)imidazole-4-carboxamido]succinate <-> 5-Amino-1-(5-Phospho-D-ribosyl)imidazole-4-carboxamide + Fumarate  (cytosol)
   Genes: (BD72_RS17175 or WP_000423729.1) or (WP_000423729.1 or BD72_RS17175)

3. Phosphoribosylaminoimidazolecarboxamide Formyltransferase (AICART), EC 2.1.2.3
   10-Formyltetrahydrofolate + 5-Amino-1-(5-Phospho-D-ribosyl)imidazole-4-carboxamide <-> 5-Formamido-1-(5-phospho-D-ribosyl)imidazole-4-carboxamide + 5,6,7,8-Tetrahydrofolate  (cytosol)
   Genes: 868210.3.4841_12.peg

4. IMP Cyclohydrolase (IMPC), EC 2.1.2.3, 3.5.4.10
   H2O + IMP <-> 5-Formamido-1-(5-phospho-D-ribosyl)imidazole-4-carboxamide  (cytosol)
   Genes: 868210.3.4841_12.peg

5. Glutamine Phosphoribosyldiphosphate Amidotransferase (GLUPRT), EC 2.4.2.14
   L-glutamine + H2O + 5-Phospho-alpha-D-ribose 1-diphosphate -> L-glutamate + Diphosphate + 5-Phospho-beta-D-ribosylamine  (cytosol)
   Genes: 868210.3.2938.peg

6. phosphoribosylglycinamide synthetase (PRAGS), EC 6.3.4.13
   ATP + Glycine + 5-Phospho-beta-D-ribosylamine -> ADP + N1-(5-Phospho-D-ribosyl)glycinamide + H+ + phosphate  (cytosol)
   Genes: 868210.3.4840.peg

7. phosphoribosylglycinamide formyltransferase, irreversible (GARFTi), EC 2.1.2.2
   10-Formyltetrahydrofolate + N1-(5-Phospho-D-ribosyl)glycinamide -> N2-Formyl-N1-(5-phospho-D-ribosyl)glycinamide + H+ + 5,6,7,8-Tetrahydrofolate  (cytosol)
   Genes: 868210.3.2310_4.peg or 868210.3.3105_3.peg

8. Phosphoribosylformylglycinamidine Synthase (PRFGS), EC 6.3.5.3
   ATP + N2-Formyl-N1-(5-phospho-D-ribosyl)glycinamide + L-glutamine + H2O -> ADP + 2-(Formamido)-N1-(5-phospho-D-ribosyl)acetamidine + L-glutamate + H+ + phosphate  (cytosol)
   Genes: 868210.3.3168_5_6.peg or 868210.3.3168_5_6.peg

9. phosphoribosylaminoimidazole synthase (PRAIS), EC 6.3.3.1
   ATP + 2-(Formamido)-N1-(5-phospho-D-ribosyl)acetamidine -> ADP + 5-amino-1-(5-phospho-D-ribosyl)imidazole + 2 H+ + phosphate  (cytosol)
   Genes: 868210.3.3104_8.peg

10. Phosphoribosylaminoimidazole carboxylase (AIRC4), EC 4.1.1.21
   5-amino-1-(5-phospho-D-ribosyl)imidazole + ATP + Bicarbonate -> 5-amino-1-(5-phospho-D-ribosyl)imidazole-4-carboxylate + ADP + H+ + phosphate  (cytosol)
   Genes: 868210.3.609_9.peg

11. phosphoribosylaminoimidazolesuccinocarboxamide synthase (PRASCSi), EC 6.3.2.6
   5-amino-1-(5-phospho-D-ribosyl)imidazole-4-carboxylate + L-aspartate + ATP -> (S)-2-[5-Amino-1-(5-phospho-D-ribosyl)imidazole-4-carboxamido]succinate + ADP + H+ + phosphate  (cytosol)
   Genes: 868210.3.3079_10.peg

12. GAR transformylase-T (GART), EC 2.1.2.-
   ATP + Formate + N1-(5-Phospho-D-ribosyl)glycinamide -> ADP + N2-Formyl-N1-(5-phospho-D-ribosyl)glycinamide + H+ + phosphate  (cytosol)
   Genes: BD72_RS13480 or WP_000173494.1

13. Insosine Kinase (INSK), EC 2.7.1.73
   ATP + Inosine -> ADP + H+ + IMP  (cytosol)
   Genes: BD72_RS21135